Path2Models BMID000000142445: genome-scale metabolic model of Candidatus Moranella endobia PCVAL
Generated automatically from KEGG and MetaCyc with the SuBliMinaL Toolbox for the Path2Models project (PMID 24180668). The file also holds 383 placeholder transport steps without genes, one for each metabolite, which are not listed.

The model has 233 reactions, 713 metabolites and 129 genes. Metabolites by compartment: intracellular 343, extracellular 337, biomass 33.
The model assigns no subsystems; reactions are grouped by the KEGG pathway of their KEGG reaction, so a group may be only a fragment of its pathway. Arrows are two-way because the pipeline did not curate directions.

Subsystems (reactions, genes):
- Fatty acid biosynthesis: 40, 9
- Aminoacyl-tRNA biosynthesis: 22, 23
- Glycolysis / Gluconeogenesis: 19, 13
- Purine metabolism: 19, 19
- Pyruvate metabolism: 13, 11
- Phenylalanine, tyrosine and tryptophan biosynthesis: 13, 8
- Citrate cycle (TCA cycle): 12, 6
- Pentose phosphate pathway: 11, 7
- Pyrimidine metabolism: 11, 20
- Methane metabolism: 10, 12
- Carbon fixation in photosynthetic organisms: 9, 6
- Fructose and mannose metabolism: 8, 6
- Carbon fixation pathways in prokaryotes: 8, 13
- Biotin metabolism: 8, 4
- Porphyrin and chlorophyll metabolism: 8, 5
- Lipopolysaccharide biosynthesis: 7, 7
- Reactions with no subsystem: 6, 7
- Glycine, serine and threonine metabolism: 5, 6
- Propanoate metabolism: 5, 8
- Sulfur metabolism: 5, 4
- Selenocompound metabolism: 5, 3
- Peptidoglycan biosynthesis: 5, 3
- Inositol phosphate metabolism: 4, 2
- Valine, leucine and isoleucine degradation: 4, 3
- Biosynthesis of unsaturated fatty acids: 4, 3
- Lysine biosynthesis: 4, 3
- Pantothenate and CoA biosynthesis: 4, 4
- Lipoic acid metabolism: 4, 2
- Galactose metabolism: 4, 1
- Amino sugar and nucleotide sugar metabolism: 3, 4
- Thiamine metabolism: 3, 4
- Vitamin B6 metabolism: 3, 3
- Alanine, aspartate and glutamate metabolism: 2, 3
- Arginine and proline metabolism: 2, 2
- Cysteine and methionine metabolism: 2, 2
- Taurine and hypotaurine metabolism: 2, 2
- Riboflavin metabolism: 2, 2
- Nitrogen metabolism: 2, 1
- Glycerophospholipid metabolism: 2, 1
- Butanoate metabolism: 2, 4
- Starch and sucrose metabolism: 1, 1
- Glutathione metabolism: 1, 1
- Benzoxazinoid biosynthesis: 1, 1
- Streptomycin biosynthesis: 1, 1
- Tetracycline biosynthesis: 1, 4
- Aflatoxin biosynthesis: 1, 4
- beta-Alanine metabolism: 1, 1
- One carbon pool by folate: 1, 1
- Zeatin biosynthesis: 1, 1
- Terpenoid backbone biosynthesis: 1, 1
- Biosynthesis of ansamycins: 1, 1

Biomass reaction BIOMASS_REACTION: glycine + L-tyrosine zwitterion + L-aspartate(1-) + L-lysinium(1+) + L-threonine zwitterion + L-isoleucine zwitterion + L-leucine zwitterion + L-valine zwitterion + L-argininium(1+) + L-asparagine zwitterion + glutamate(1-) + L-glutamine zwitterion + L-proline + L-histidine zwitterion + L-alanine zwitterion + L-serine + L-cysteine zwitterion + L-methionine zwitterion + L-phenylalanine + L-tryptophan zwitterion + AMP + GMP(3-) + CMP + UMP(2-) + dAMP + dGMP(2-) + dCMP(2-) + dTMP + glycogen + ATP => ADP + phosphate + biomass